Path2Models BMID000000141401: Polyketide sugar unit biosynthesis
Organism: Salmonella paratyphi A (strain ATCC 9150 / SARB42)
4 reactions and 11 genes.
The model assigns no subsystems; reactions are grouped by the KEGG pathway of their KEGG reaction, so a group may be only a fragment of its pathway. Arrows are two-way because the pipeline did not curate directions.

1. dTDP-6-deoxy-L-talose:NADP+ 4-oxidoreductase (MNXR19172_i), EC 1.1.1.133, 1.1.1.134
   H(+) + dTDP-4-dehydro-6-deoxy-L-mannose(2-) + NADPH <=> NADP(+) + dTDP-6-deoxy-beta-L-mannose  (intracellular)
   Genes: SPA0770 or MetaCyc_GH9O_932_MONOMER

2. dTDP-4-dehydro-6-deoxy-D-glucose 3,5-epimerase (MNXR20325_i), EC 5.1.3.13
   dTDP-4-dehydro-6-deoxy-L-mannose(2-) <=> dTDP-4-dehydro-6-deoxy-alpha-D-glucose  (intracellular)
   Genes: SPA0772 or MetaCyc_GH9O_934_MONOMER

3. dTDPglucose 4,6-hydro-lyase (MNXR5009_i), EC 4.2.1.46
   H2O + dTDP-4-dehydro-6-deoxy-alpha-D-glucose <=> dTDP-alpha-D-glucose  (intracellular)
   Genes: SPA0769 or SPA3762 or MetaCyc_GH9O_931_MONOMER or MetaCyc_GH9O_4857_MONOMER

4. dTTP:alpha-D-glucose-1-phosphate thymidylyltransferase (MNXR31449_i), EC 2.7.7.24, 2.7.7.33
   H(+) + diphosphate(3-) + dTDP-alpha-D-glucose <=> H(+) + dTTP(3-) + alpha-D-glucose 1-phosphate(2-)  (intracellular)
   Genes: SPA0771 or SPA3763 or MetaCyc_GH9O_4858_MONOMER